One subsystem of NT5032 (franciscozorrilla/melanie_screen_GEMs), a genome-scale metabolic model of an organism or community that the file does not name: 3 reactions and 6 genes.
The model file names no subsystems; reactions are grouped by the subsystem or pathway that their identifiers have in BiGG, VMH, KEGG or MetaCyc, so a group may be only a fragment of its pathway.

1. L-arginine transport via ABC system, EC 3.6.3.21
   ATP [cytosol] + H2O [cytosol] + L-Arginine [extracellular space] -> ADP [cytosol] + L-Arginine [cytosol] + H+ [cytosol] + Phosphate [cytosol]
   Genes: NZ_CP075979_1_1491 and NZ_CP075979_1_1492 and NZ_CP075979_1_605

2. Raffinose transport via ABC system (import)
   ATP [cytosol] + H2O [cytosol] + Raffinose [extracellular space] -> ADP [cytosol] + H+ [cytosol] + Phosphate [cytosol] + Raffinose [cytosol]
   Genes: NZ_CP075979_1_2524 and NZ_CP075979_1_2525

3. L-threonine transport via ABC system
   ATP [cytosol] + H2O [cytosol] + L-Threonine [extracellular space] -> ADP [cytosol] + H+ [cytosol] + Phosphate [cytosol] + L-Threonine [cytosol]
   Genes: NZ_CP075979_1_367

Genes: NZ_CP075979_1_1491, NZ_CP075979_1_1492, NZ_CP075979_1_605, NZ_CP075979_1_2524, NZ_CP075979_1_2525, NZ_CP075979_1_367

Subsystem: ATP-driven transport